Transport, periplasmatic in Escherichia coli HM65 (part 4 of 6)
Subsystem of AGORA2 Escherichia coli HM65, a genome-scale metabolic model of Escherichia coli HM65, version 2.01. It holds 1127 reactions.

reaction | equation | compartment | EC | gene rule | PMID
glycine betaine diffusion extracellular to periplasm | glycine betaine [extracellular space] ⇌ glycine betaine [periplasm] | several | - | - | -
Glycine betaine transport via ABC system, periplasmatic | ATP [cytosol] + glycine betaine [periplasm] + H2O [cytosol] → ADP [cytosol] + glycine betaine [cytosol] + H+ [cytosol] + phosphate [cytosol] | several | - | - | -
Glycine betaine transport via proton symport, reversible, periplasmatic | glycine betaine [periplasm] + H+ [periplasm] ⇌ glycine betaine [cytosol] + H+ [cytosol] | several | - | - | -
Glycerol 3-phosphate diffusion extracellular to periplasm | Glycerol 3-phosphate [extracellular space] ⇌ Glycerol 3-phosphate [periplasm] | several | - | - | -
sn-Glycerol 3-phosphate transport via ABC system, periplasmatic | ATP [cytosol] + Glycerol 3-phosphate [periplasm] + H2O [cytosol] → ADP [cytosol] + Glycerol 3-phosphate [cytosol] + H+ [cytosol] + phosphate [cytosol] | several | 3.6.3.20 | - | -
glycerol-3-phosphate transport in via proton symport irreversible, periplasmatic | Glycerol 3-phosphate [periplasm] + H+ [periplasm] → Glycerol 3-phosphate [cytosol] + H+ [cytosol] | several | - | - | -
glycolate diffusion extracellular to periplasm | glycolate [extracellular space] ⇌ glycolate [periplasm] | several | - | - | -
glycolate transport via proton symport, reversible, periplasmatic | glycolate [periplasm] + H+ [periplasm] ⇌ glycolate [cytosol] + H+ [cytosol] | several | - | - | -
Gly-Cys diffusion extracellular to periplasm | Gly-Cys [extracellular space] ⇌ Gly-Cys [periplasm] | several | - | - | -
Gly-Cys ABC transporter, periplasmatic | ATP [cytosol] + Gly-Cys [periplasm] + H2O [cytosol] → ADP [cytosol] + Gly-Cys [cytosol] + H+ [cytosol] + phosphate [cytosol] | several | - | - | -
Glycerol diffusion extracellular to periplasm | Glycerol [extracellular space] ⇌ Glycerol [periplasm] | several | - | - | -
Glycerol Transport via Channel, periplasmatic | Glycerol [cytosol] ⇌ Glycerol [periplasm] | several | - | - | -
Glycyl-L-glutamine diffusion extracellular to periplasm | Glycyl-L-glutamine [extracellular space] ⇌ Glycyl-L-glutamine [periplasm] | several | - | - | -
Glycyl-L-glutamine transport via ABC system, periplasmatic | ATP [cytosol] + Glycyl-L-glutamine [periplasm] + H2O [cytosol] → ADP [cytosol] + Glycyl-L-glutamine [cytosol] + H+ [cytosol] + phosphate [cytosol] | several | - | - | -
Glycyl-L-glutamate diffusion extracellular to periplasm | Glycyl-L-glutamate [extracellular space] ⇌ Glycyl-L-glutamate [periplasm] | several | - | - | -
Glycyl-L-glutamate transport via ABC system, periplasmatic | ATP [cytosol] + Glycyl-L-glutamate [periplasm] + H2O [cytosol] → ADP [cytosol] + Glycyl-L-glutamate [cytosol] + H+ [cytosol] + phosphate [cytosol] | several | - | - | -
Glycylleucine diffusion extracellular to periplasm | Glycylleucine [extracellular space] ⇌ Glycylleucine [periplasm] | several | - | - | -
Transport of Glycylleucine by the Apical Pept1 Amino Acid Transporters, periplasmatic | Glycylleucine [periplasm] + H+ [periplasm] → Glycylleucine [cytosol] + H+ [cytosol] | several | - | - | -
Glycyl-L-methionine diffusion extracellular to periplasm | Glycyl-L-methionine [extracellular space] ⇌ Glycyl-L-methionine [periplasm] | several | - | - | -
Glycyl-L-methionine transport via ABC system, periplasmatic | ATP [cytosol] + Glycyl-L-methionine [periplasm] + H2O [cytosol] → ADP [cytosol] + Glycyl-L-methionine [cytosol] + H+ [cytosol] + phosphate [cytosol] | several | - | - | -
Glycylphenylalanine diffusion extracellular to periplasm | Glycylphenylalanine [extracellular space] ⇌ Glycylphenylalanine [periplasm] | several | - | - | -
Glycyl-L-phenylalanine transport via ABC system, periplasmatic | ATP [cytosol] + Glycylphenylalanine [periplasm] + H2O [cytosol] → ADP [cytosol] + Glycylphenylalanine [cytosol] + H+ [cytosol] + phosphate [cytosol] | several | - | - | -
Glycylproline diffusion extracellular to periplasm | Glycylproline [extracellular space] ⇌ Glycylproline [periplasm] | several | - | - | -
Glycyl-L-proline transport via ABC system, periplasmatic | ATP [cytosol] + Glycylproline [periplasm] + H2O [cytosol] → ADP [cytosol] + Glycylproline [cytosol] + H+ [cytosol] + phosphate [cytosol] | several | - | - | -
Glycyl-L-tyrosine diffusion extracellular to periplasm | Glycyl-L-tyrosine [extracellular space] ⇌ Glycyl-L-tyrosine [periplasm] | several | - | - | -
Glycyl-L-tyrosine transport via ABC system, periplasmatic | ATP [cytosol] + Glycyl-L-tyrosine [periplasm] + H2O [cytosol] → ADP [cytosol] + Glycyl-L-tyrosine [cytosol] + H+ [cytosol] + phosphate [cytosol] | several | - | - | -
Glycine diffusion extracellular to periplasm | Glycine [extracellular space] ⇌ Glycine [periplasm] | several | - | - | -
Glycine Reversible Transport via Proton Symport, periplasmatic | Glycine [periplasm] + H+ [periplasm] ⇌ Glycine [cytosol] + H+ [cytosol] | several | - | - | -
Gemfibrozil 1-O-Beta-Glucuronide diffusion extracellular to periplasm | Gemfibrozil 1-O-Beta-Glucuronide [extracellular space] ⇌ Gemfibrozil 1-O-Beta-Glucuronide [periplasm] | several | - | - | -
Glucuronate transport in via proton symport Gemfibrozil 1-O-Beta-Glucuronide, periplasmatic | Gemfibrozil 1-O-Beta-Glucuronide [periplasm] + H+ [periplasm] → Gemfibrozil 1-O-Beta-Glucuronide [cytosol] + H+ [cytosol] | several | - | - | -
M3 Glucuronide diffusion extracellular to periplasm | M3 Glucuronide [extracellular space] ⇌ M3 Glucuronide [periplasm] | several | - | - | -
Glucuronate transport in via proton symport M3 Glucuronide, periplasmatic | M3 Glucuronide [periplasm] + H+ [periplasm] → M3 Glucuronide [cytosol] + H+ [cytosol] | several | - | - | -
beta-glucuronidase reaction product export Gemfibrozil M3 (Benzoic Acid Metabolite), periplasmatic | Gemfibrozil M3 (Benzoic Acid Metabolite) [cytosol] → Gemfibrozil M3 (Benzoic Acid Metabolite) [periplasm] | several | - | - | -
Gemfibrozil M3 (Benzoic Acid Metabolite) diffusion extracellular to periplasm | Gemfibrozil M3 (Benzoic Acid Metabolite) [extracellular space] ⇌ Gemfibrozil M3 (Benzoic Acid Metabolite) [periplasm] | several | - | - | -
M2 Glucuronide diffusion extracellular to periplasm | M2 Glucuronide [extracellular space] ⇌ M2 Glucuronide [periplasm] | several | - | - | -
Glucuronate transport in via proton symport M2 Glucuronide, periplasmatic | M2 Glucuronide [periplasm] + H+ [periplasm] → M2 Glucuronide [cytosol] + H+ [cytosol] | several | - | - | -
beta-glucuronidase reaction product export Gemfibrozil M2 (Benzyl Alcohol Metabolite), periplasmatic | Gemfibrozil M2 (Benzyl Alcohol Metabolite) [cytosol] → Gemfibrozil M2 (Benzyl Alcohol Metabolite) [periplasm] | several | - | - | -
Gemfibrozil M2 (Benzyl Alcohol Metabolite) diffusion extracellular to periplasm | Gemfibrozil M2 (Benzyl Alcohol Metabolite) [extracellular space] ⇌ Gemfibrozil M2 (Benzyl Alcohol Metabolite) [periplasm] | several | - | - | -
M1 Glucuronide diffusion extracellular to periplasm | M1 Glucuronide [extracellular space] ⇌ M1 Glucuronide [periplasm] | several | - | - | -
Glucuronate transport in via proton symport M1 Glucuronide, periplasmatic | M1 Glucuronide [periplasm] + H+ [periplasm] → M1 Glucuronide [cytosol] + H+ [cytosol] | several | - | - | -
beta-glucuronidase reaction product export Gemfibrozil M1 (4-Ring Hydroxylated Metabolite), periplasmatic | Gemfibrozil M1 (4-Ring Hydroxylated Metabolite) [cytosol] → Gemfibrozil M1 (4-Ring Hydroxylated Metabolite) [periplasm] | several | - | - | -
Gemfibrozil M1 (4-Ring Hydroxylated Metabolite) diffusion extracellular to periplasm | Gemfibrozil M1 (4-Ring Hydroxylated Metabolite) [extracellular space] ⇌ Gemfibrozil M1 (4-Ring Hydroxylated Metabolite) [periplasm] | several | - | - | -
beta-glucuronidase reaction product export Gemfibrozil, periplasmatic | Gemfibrozil [cytosol] → Gemfibrozil [periplasm] | several | - | - | -
Gemfibrozil diffusion extracellular to periplasm | Gemfibrozil [extracellular space] ⇌ Gemfibrozil [periplasm] | several | - | - | -
Guanosine diffusion extracellular to periplasm | Guanosine [extracellular space] ⇌ Guanosine [periplasm] | several | - | - | -
Guanosine Transport in via Proton Symport Reversible, periplasmatic | Guanosine [periplasm] + H+ [periplasm] ⇌ Guanosine [cytosol] + H+ [cytosol] | several | - | - | -
glucuronide-thiomethyl-acetaminophen conjugate diffusion extracellular to periplasm | glucuronide-thiomethyl-acetaminophen conjugate [extracellular space] ⇌ glucuronide-thiomethyl-acetaminophen conjugate [periplasm] | several | - | - | -
Glucuronate transport in via proton symport glucuronide-thiomethyl-acetaminophen conjugate, periplasmatic | glucuronide-thiomethyl-acetaminophen conjugate [periplasm] + H+ [periplasm] → glucuronide-thiomethyl-acetaminophen conjugate [cytosol] + H+ [cytosol] | several | - | - | -
Water diffusion extracellular to periplasm | H2O [extracellular space] ⇌ H2O [periplasm] | several | - | - | -
H2O Transport via Diffusion, periplasmatic | H2O [periplasm] ⇌ H2O [cytosol] | several | - | - | -
hydrogen transport, periplasmatic | Hydrogen [cytosol] ⇌ Hydrogen [periplasm] | several | - | - | -
Hydrogen diffusion extracellular to periplasm | Hydrogen [extracellular space] ⇌ Hydrogen [periplasm] | several | - | - | -
Hexadecanoate (n-C16:0) diffusion extracellular to periplasm | Hexadecanoate (n-C16:0) [extracellular space] ⇌ Hexadecanoate (n-C16:0) [periplasm] | several | - | - | -
Hexadecanoate transport via proton symport, periplasmatic | H+ [periplasm] + Hexadecanoate (n-C16:0) [periplasm] → H+ [cytosol] + Hexadecanoate (n-C16:0) [cytosol] | several | - | - | -
hexanesulfonate diffusion extracellular to periplasm | hexanesulfonate [extracellular space] ⇌ hexanesulfonate [periplasm] | several | - | - | -
hexanesulfonate transport via ABC system, periplasmatic | ATP [cytosol] + H2O [cytosol] + hexanesulfonate [periplasm] → ADP [cytosol] + H+ [cytosol] + hexanesulfonate [cytosol] + phosphate [cytosol] | several | - | - | -
Mercury (Hg+2) ABC transporter, periplasmatic | ATP [cytosol] + H2O [cytosol] + Hg2+ [cytosol] → ADP [cytosol] + H+ [cytosol] + Hg2+ [periplasm] + phosphate [cytosol] | several | - | - | -
Hg2+ diffusion extracellular to periplasm | Hg2+ [extracellular space] ⇌ Hg2+ [periplasm] | several | - | - | -
L-histidine diffusion extracellular to periplasm | L-histidine [extracellular space] ⇌ L-histidine [periplasm] | several | - | - | -
L-histidine transport via ABC system, periplasmatic | ATP [cytosol] + H2O [cytosol] + L-histidine [periplasm] → ADP [cytosol] + H+ [cytosol] + L-histidine [cytosol] + phosphate [cytosol] | several | 3.6.3.21 | - | -
L-histidine reversible transport via proton symport, periplasmatic | H+ [periplasm] + L-histidine [periplasm] ⇌ H+ [cytosol] + L-histidine [cytosol] | several | - | - | -
Hesperetin 3,7-Diglucuronide diffusion extracellular to periplasm | Hesperetin 3,7-Diglucuronide [extracellular space] ⇌ Hesperetin 3,7-Diglucuronide [periplasm] | several | - | - | -
Glucuronate transport in via proton symport Hesperetin 3 7-Diglucuronide, periplasmatic | H+ [periplasm] + Hesperetin 3,7-Diglucuronide [periplasm] → H+ [cytosol] + Hesperetin 3,7-Diglucuronide [cytosol] | several | - | - | -
Hesperetin 3-O-Glucuronide 7-Sulfate diffusion extracellular to periplasm | Hesperetin 3-O-Glucuronide 7-Sulfate [extracellular space] ⇌ Hesperetin 3-O-Glucuronide 7-Sulfate [periplasm] | several | - | - | -
Glucuronate transport in via proton symport Hesperetin 3-O-Glucuronide 7-Sulfate, periplasmatic | H+ [periplasm] + Hesperetin 3-O-Glucuronide 7-Sulfate [periplasm] → H+ [cytosol] + Hesperetin 3-O-Glucuronide 7-Sulfate [cytosol] | several | - | - | -
Hesperetin 3-O-Glucuronide (Aglycone Of Hesperidin) diffusion extracellular to periplasm | Hesperetin 3-O-Glucuronide (Aglycone Of Hesperidin) [extracellular space] ⇌ Hesperetin 3-O-Glucuronide (Aglycone Of Hesperidin) [periplasm] | several | - | - | -
Glucuronate transport in via proton symport Hesperetin 3-O-Glucuronide (Aglycone Of Hesperidin), periplasmatic | H+ [periplasm] + Hesperetin 3-O-Glucuronide (Aglycone Of Hesperidin) [periplasm] → H+ [cytosol] + Hesperetin 3-O-Glucuronide (Aglycone Of Hesperidin) [cytosol] | several | - | - | -
beta-glucuronidase reaction product export Hesperetin 3-O-Glucuronide (Aglycone Of Hesperidin), periplasmatic | Hesperetin 3-O-Glucuronide (Aglycone Of Hesperidin) [cytosol] → Hesperetin 3-O-Glucuronide (Aglycone Of Hesperidin) [periplasm] | several | - | - | -
beta-glucuronidase reaction product export Hesperetin 3-O-Sulfate, periplasmatic | Hesperetin 3-O-Sulfate [cytosol] → Hesperetin 3-O-Sulfate [periplasm] | several | - | - | -
Hesperetin 3-O-Sulfate diffusion extracellular to periplasm | Hesperetin 3-O-Sulfate [extracellular space] ⇌ Hesperetin 3-O-Sulfate [periplasm] | several | - | - | -
Hesperetin 7-O-Glucuronide 3-Sulfate diffusion extracellular to periplasm | Hesperetin 7-O-Glucuronide 3-Sulfate [extracellular space] ⇌ Hesperetin 7-O-Glucuronide 3-Sulfate [periplasm] | several | - | - | -
Glucuronate transport in via proton symport Hesperetin 7-O-Glucuronide 3-Sulfate, periplasmatic | H+ [periplasm] + Hesperetin 7-O-Glucuronide 3-Sulfate [periplasm] → H+ [cytosol] + Hesperetin 7-O-Glucuronide 3-Sulfate [cytosol] | several | - | - | -
Hesperetin 7-O-Glucuronide (Aglycone Of Hesperidin) diffusion extracellular to periplasm | Hesperetin 7-O-Glucuronide (Aglycone Of Hesperidin) [extracellular space] ⇌ Hesperetin 7-O-Glucuronide (Aglycone Of Hesperidin) [periplasm] | several | - | - | -
Glucuronate transport in via proton symport Hesperetin 7-O-Glucuronide (Aglycone Of Hesperidin), periplasmatic | H+ [periplasm] + Hesperetin 7-O-Glucuronide (Aglycone Of Hesperidin) [periplasm] → H+ [cytosol] + Hesperetin 7-O-Glucuronide (Aglycone Of Hesperidin) [cytosol] | several | - | - | -
beta-glucuronidase reaction product export Hesperetin 7-O-Glucuronide (Aglycone Of Hesperidin), periplasmatic | Hesperetin 7-O-Glucuronide (Aglycone Of Hesperidin) [cytosol] → Hesperetin 7-O-Glucuronide (Aglycone Of Hesperidin) [periplasm] | several | - | - | -
beta-glucuronidase reaction product export Hesperetin 7-O-Sulfate, periplasmatic | Hesperetin 7-O-Sulfate [cytosol] → Hesperetin 7-O-Sulfate [periplasm] | several | - | - | -
Hesperetin 7-O-Sulfate diffusion extracellular to periplasm | Hesperetin 7-O-Sulfate [extracellular space] ⇌ Hesperetin 7-O-Sulfate [periplasm] | several | - | - | -
beta-glucuronidase reaction product export Hesperetin, periplasmatic | Hesperetin [cytosol] → Hesperetin [periplasm] | several | - | - | -
Hesperetin diffusion extracellular to periplasm | Hesperetin [extracellular space] ⇌ Hesperetin [periplasm] | several | - | - | -
Hypoxanthine diffusion extracellular to periplasm | Hypoxanthine [extracellular space] ⇌ Hypoxanthine [periplasm] | several | - | - | -
Hypoxanthine transport irreversible, periplasmatic | Hypoxanthine [periplasm] → Hypoxanthine [cytosol] | several | - | - | -
proton diffusion extracellular to periplasm | H+ [extracellular space] ⇌ H+ [periplasm] | several | - | - | -
ibuprofen acyl glucuronide diffusion extracellular to periplasm | ibuprofen acyl glucuronide [extracellular space] ⇌ ibuprofen acyl glucuronide [periplasm] | several | - | - | -
Glucuronate transport in via proton symport ibuprofen acyl glucuronide, periplasmatic | H+ [periplasm] + ibuprofen acyl glucuronide [periplasm] → H+ [cytosol] + ibuprofen acyl glucuronide [cytosol] | several | - | - | -
beta-glucuronidase reaction product export ibuprofen-S, periplasmatic | ibuprofen-S [cytosol] → ibuprofen-S [periplasm] | several | - | - | -
ibuprofen-S diffusion extracellular to periplasm | ibuprofen-S [extracellular space] ⇌ ibuprofen-S [periplasm] | several | - | - | -
L-Idonate diffusion extracellular to periplasm | L-Idonate [extracellular space] ⇌ L-Idonate [periplasm] | several | - | - | -
L-idonate transport via proton symport, reversible, periplasmatic | H+ [periplasm] + L-Idonate [periplasm] ⇌ H+ [cytosol] + L-Idonate [cytosol] | several | 3.6.3 | - | -
L-isoleucine diffusion extracellular to periplasm | L-isoleucine [extracellular space] ⇌ L-isoleucine [periplasm] | several | - | - | -
L-isoleucine transport via ABC system, periplasmatic | ATP [cytosol] + H2O [cytosol] + L-isoleucine [periplasm] → ADP [cytosol] + H+ [cytosol] + L-isoleucine [cytosol] + phosphate [cytosol] | several | - | - | -
L-isoleucine reversible transport via proton symport, periplasmatic | H+ [periplasm] + L-isoleucine [periplasm] ⇌ H+ [cytosol] + L-isoleucine [cytosol] | several | - | - | -
Indomethacin Glucuronide diffusion extracellular to periplasm | Indomethacin Glucuronide [extracellular space] ⇌ Indomethacin Glucuronide [periplasm] | several | - | - | -
Glucuronate transport in via proton symport Indomethacin Glucuronide, periplasmatic | H+ [periplasm] + Indomethacin Glucuronide [periplasm] → H+ [cytosol] + Indomethacin Glucuronide [cytosol] | several | - | - | -
beta-glucuronidase reaction product export Indomethacin, periplasmatic | Indomethacin [cytosol] → Indomethacin [periplasm] | several | - | - | -
Indomethacin diffusion extracellular to periplasm | Indomethacin [extracellular space] ⇌ Indomethacin [periplasm] | several | - | - | -
indole-3-acetate diffusion extracellular to periplasm | indole-3-acetate [extracellular space] ⇌ indole-3-acetate [periplasm] | several | - | - | -
Indole-3-acetate transport in via proton symport reversible, periplasmatic | H+ [periplasm] + indole-3-acetate [periplasm] ⇌ H+ [cytosol] + indole-3-acetate [cytosol] | several | - | - | -
Indole diffusion extracellular to periplasm | Indole [extracellular space] ⇌ Indole [periplasm] | several | - | - | -
Indole transport via proton symport, reversible, periplasmatic | H+ [periplasm] + Indole [periplasm] ⇌ H+ [cytosol] + Indole [cytosol] | several | - | - | -
Inosine diffusion extracellular to periplasm | Inosine [extracellular space] ⇌ Inosine [periplasm] | several | - | - | -
Inosine Transport in via Proton Symport, Reversible, periplasmatic | H+ [periplasm] + Inosine [periplasm] ⇌ H+ [cytosol] + Inosine [cytosol] | several | - | - | -
Indanyl Glucuronide M1 diffusion extracellular to periplasm | Indanyl Glucuronide M1 [extracellular space] ⇌ Indanyl Glucuronide M1 [periplasm] | several | - | - | -
Glucuronate transport in via proton symport Indanyl Glucuronide M1, periplasmatic | H+ [periplasm] + Indanyl Glucuronide M1 [periplasm] → H+ [cytosol] + Indanyl Glucuronide M1 [cytosol] | several | - | - | -
beta-glucuronidase reaction product export Indinavir, periplasmatic | Indinavir [cytosol] → Indinavir [periplasm] | several | - | - | -
Indinavir diffusion extracellular to periplasm | Indinavir [extracellular space] ⇌ Indinavir [periplasm] | several | - | - | -
Isethionic acid diffusion extracellular to periplasm | Isethionic acid [extracellular space] ⇌ Isethionic acid [periplasm] | several | - | - | -
isethionate transport via ABC system, periplasmatic | ATP [cytosol] + H2O [cytosol] + Isethionic acid [periplasm] → ADP [cytosol] + H+ [cytosol] + Isethionic acid [cytosol] + phosphate [cytosol] | several | - | - | -
Isoniazid diffusion extracellular to periplasm | Isoniazid [extracellular space] ⇌ Isoniazid [periplasm] | several | - | - | -
Isoniazid permease, periplasmatic | Isoniazid [periplasm] ⇌ Isoniazid [cytosol] | several | - | - | -
Isosorbide 5-Mononitrate 2-Beta-D-Glucuronide diffusion extracellular to periplasm | Isosorbide 5-Mononitrate 2-Beta-D-Glucuronide [extracellular space] ⇌ Isosorbide 5-Mononitrate 2-Beta-D-Glucuronide [periplasm] | several | - | - | -
Glucuronate transport in via proton symport Isosorbide 5-Mononitrate 2-Beta-D-Glucuronide, periplasmatic | H+ [periplasm] + Isosorbide 5-Mononitrate 2-Beta-D-Glucuronide [periplasm] → H+ [cytosol] + Isosorbide 5-Mononitrate 2-Beta-D-Glucuronide [cytosol] | several | - | - | -
beta-glucuronidase reaction product export Isosorbide 5-Mononitrate, periplasmatic | Isosorbide 5-Mononitrate [cytosol] → Isosorbide 5-Mononitrate [periplasm] | several | - | - | -
Isosorbide 5-Mononitrate  diffusion extracellular to periplasm | Isosorbide 5-Mononitrate [extracellular space] ⇌ Isosorbide 5-Mononitrate [periplasm] | several | - | - | -
Ketoprofen Glucuronide diffusion extracellular to periplasm | Ketoprofen Glucuronide [extracellular space] ⇌ Ketoprofen Glucuronide [periplasm] | several | - | - | -
Glucuronate transport in via proton symport Ketoprofen Glucuronide, periplasmatic | H+ [periplasm] + Ketoprofen Glucuronide [periplasm] → H+ [cytosol] + Ketoprofen Glucuronide [cytosol] | several | - | - | -
beta-glucuronidase reaction product export Ketoprofen (2-(3-Benzoylphenyl)Propionic Acid), periplasmatic | Ketoprofen (2-(3-Benzoylphenyl)Propionic Acid) [cytosol] → Ketoprofen (2-(3-Benzoylphenyl)Propionic Acid) [periplasm] | several | - | - | -
Ketoprofen (2-(3-Benzoylphenyl)Propionic Acid) diffusion extracellular to periplasm | Ketoprofen (2-(3-Benzoylphenyl)Propionic Acid) [extracellular space] ⇌ Ketoprofen (2-(3-Benzoylphenyl)Propionic Acid) [periplasm] | several | - | - | -
potassium diffusion extracellular to periplasm | potassium [extracellular space] ⇌ potassium [periplasm] | several | - | - | -
potassium transport via uniport reversible (facilitated diffusion), periplasmatic | potassium [periplasm] ⇌ potassium [cytosol] | several | - | - | -
potassium proton antiporter irreversible, periplasmatic | H+ [periplasm] + potassium [cytosol] → H+ [cytosol] + potassium [periplasm] | several | - | - | -
Lactulose diffusion extracellular to periplasm | Lactulose [extracellular space] ⇌ Lactulose [periplasm] | several | - | - | -
Lactulose transport via proton symport, periplasmatic | H+ [periplasm] + Lactulose [periplasm] ⇌ H+ [cytosol] + Lactulose [cytosol] | several | - | - | -
D-lactate diffusion extracellular to periplasm | D-lactate [extracellular space] ⇌ D-lactate [periplasm] | several | - | - | -
D-Lactate Transport via Proton Symport, periplasmatic | H+ [periplasm] + D-lactate [periplasm] ⇌ H+ [cytosol] + D-lactate [cytosol] | several | - | - | -
L-lactate diffusion extracellular to periplasm | L-lactate [extracellular space] ⇌ L-lactate [periplasm] | several | - | - | -
L-Lactate Reversible Transport via Proton Symport, periplasmatic | H+ [periplasm] + L-lactate [periplasm] ⇌ H+ [cytosol] + L-lactate [cytosol] | several | - | - | -
Lactose diffusion extracellular to periplasm | Lactose [extracellular space] ⇌ Lactose [periplasm] | several | - | - | -
lactose transport via ABC system (import), periplasmatic | ATP [cytosol] + H2O [cytosol] + Lactose [periplasm] → ADP [cytosol] + H+ [cytosol] + Lactose [cytosol] + phosphate [cytosol] | several | - | - | -
Lactose transport via proton symport, periplasmatic | H+ [periplasm] + Lactose [periplasm] ⇌ H+ [cytosol] + Lactose [cytosol] | several | - | - | -
L-cysteate(1-) diffusion extracellular to periplasm | L-cysteate(1-) [extracellular space] ⇌ L-cysteate(1-) [periplasm] | several | - | - | -
L-cysteate transport via ABC system, periplasmatic | L-cysteate(1-) [periplasm] + ATP [cytosol] + H2O [cytosol] → L-cysteate(1-) [cytosol] + ADP [cytosol] + H+ [cytosol] + phosphate [cytosol] | several | - | - | -
L-leucine diffusion extracellular to periplasm | L-leucine [extracellular space] ⇌ L-leucine [periplasm] | several | - | - | -
L-leucine transport via ABC system, periplasmatic | ATP [cytosol] + H2O [cytosol] + L-leucine [periplasm] → ADP [cytosol] + H+ [cytosol] + L-leucine [cytosol] + phosphate [cytosol] | several | - | - | -
L-leucine reversible transport via proton symport, periplasmatic | H+ [periplasm] + L-leucine [periplasm] ⇌ H+ [cytosol] + L-leucine [cytosol] | several | - | - | -
beta-glucuronidase reaction product export Losartan-E3174/ losartan-M6, periplasmatic | Losartan-E3174/ losartan-M6 [cytosol] → Losartan-E3174/ losartan-M6 [periplasm] | several | - | - | -
Losartan-E3174/ losartan-M6 diffusion extracellular to periplasm | Losartan-E3174/ losartan-M6 [extracellular space] ⇌ Losartan-E3174/ losartan-M6 [periplasm] | several | - | - | -
Losartan-N1-glucuronide diffusion extracellular to periplasm | Losartan-N1-glucuronide [extracellular space] ⇌ Losartan-N1-glucuronide [periplasm] | several | - | - | -
Glucuronate transport in via proton symport Losartan-N1-glucuronide, periplasmatic | H+ [periplasm] + Losartan-N1-glucuronide [periplasm] → H+ [cytosol] + Losartan-N1-glucuronide [cytosol] | several | - | - | -
Losartan-M4 (glucuronide derivative) diffusion extracellular to periplasm | Losartan-M4 (glucuronide derivative) [extracellular space] ⇌ Losartan-M4 (glucuronide derivative) [periplasm] | several | - | - | -
Glucuronate transport in via proton symport Losartan-M4 (glucuronide derivative), periplasmatic | H+ [periplasm] + Losartan-M4 (glucuronide derivative) [periplasm] → H+ [cytosol] + Losartan-M4 (glucuronide derivative) [cytosol] | several | - | - | -
Losartan-N2-glucuronide / Losartan-M7 diffusion extracellular to periplasm | Losartan-N2-glucuronide / Losartan-M7 [extracellular space] ⇌ Losartan-N2-glucuronide / Losartan-M7 [periplasm] | several | - | - | -
Glucuronate transport in via proton symport Losartan-N2-glucuronide / Losartan-M7, periplasmatic | H+ [periplasm] + Losartan-N2-glucuronide / Losartan-M7 [periplasm] → H+ [cytosol] + Losartan-N2-glucuronide / Losartan-M7 [cytosol] | several | - | - | -
beta-glucuronidase reaction product export Losartan, periplasmatic | Losartan [cytosol] → Losartan [periplasm] | several | - | - | -
Losartan diffusion extracellular to periplasm | Losartan [extracellular space] ⇌ Losartan [periplasm] | several | - | - | -
Glycodeoxycholic Acid diffusion extracellular to periplasm | Glycodeoxycholic Acid [extracellular space] ⇌ Glycodeoxycholic Acid [periplasm] | several | - | - | -
Maltohexaose diffusion extracellular to periplasm | Maltohexaose [extracellular space] ⇌ Maltohexaose [periplasm] | several | - | - | -
maltohexaose transport via ABC system, periplasmatic | ATP [cytosol] + H2O [cytosol] + Maltohexaose [periplasm] → ADP [cytosol] + H+ [cytosol] + Maltohexaose [cytosol] + phosphate [cytosol] | several | - | - | -
maltotriose diffusion extracellular to periplasm | maltotriose [extracellular space] ⇌ maltotriose [periplasm] | several | - | - | -
Maltotriose transport via ABC system, periplasmatic | ATP [cytosol] + H2O [cytosol] + maltotriose [periplasm] → ADP [cytosol] + H+ [cytosol] + maltotriose [cytosol] + phosphate [cytosol] | several | 3.6.3 | - | -
Maltose diffusion extracellular to periplasm | Maltose [extracellular space] ⇌ Maltose [periplasm] | several | - | - | -
maltose transport via ABC system, periplasmatic | ATP [cytosol] + H2O [cytosol] + Maltose [periplasm] → ADP [cytosol] + H+ [cytosol] + Maltose [cytosol] + phosphate [cytosol] | several | 3.6.3.19 | - | -
maltose transport via PEP:Pyr PTS, periplasmatic | Maltose [periplasm] + Phosphoenolpyruvate [cytosol] → Maltose 6-phosphate [cytosol] + Pyruvate [cytosol] | several | - | - | -
(S)-malate(2-) diffusion extracellular to periplasm | L-malate [extracellular space] ⇌ L-malate [periplasm] | several | - | - | -
Malate transport via proton symport (2 H), periplasmatic | 2 H+ [periplasm] + L-malate [periplasm] → 2 H+ [cytosol] + L-malate [cytosol] | several | - | - | -
L-malate reversible transport via proton symport, periplasmatic | H+ [periplasm] + L-malate [periplasm] ⇌ H+ [cytosol] + L-malate [cytosol] | several | - | - | -
D-Mannose 6-phosphate diffusion extracellular to periplasm | D-Mannose 6-phosphate [extracellular space] ⇌ D-Mannose 6-phosphate [periplasm] | several | - | - | -
Mannose-6-phosphate transport via phosphate antiport, periplasmatic | D-Mannose 6-phosphate [periplasm] + 2 phosphate [cytosol] → D-Mannose 6-phosphate [cytosol] + 2 phosphate [periplasm] | several | - | - | -
mannotriose (beta-1,4) diffusion extracellular to periplasm | mannotriose (beta-1,4) [extracellular space] ⇌ mannotriose (beta-1,4) [periplasm] | several | - | - | -
mannotriose transport via ABC transporter, periplasmatic | ATP [cytosol] + H2O [cytosol] + mannotriose (beta-1,4) [periplasm] → ADP [cytosol] + H+ [cytosol] + mannotriose (beta-1,4) [cytosol] + phosphate [cytosol] | several | - | - | -
D-Mannose diffusion extracellular to periplasm | D-Mannose [extracellular space] ⇌ D-Mannose [periplasm] | several | - | - | -
mannose transport via ABC transporter, periplasmatic | ATP [cytosol] + H2O [cytosol] + D-Mannose [periplasm] → ADP [cytosol] + H+ [cytosol] + D-Mannose [cytosol] + phosphate [cytosol] | several | - | - | -
D-mannose transport via PEP:Pyr PTS, periplasmatic | D-Mannose [periplasm] + Phosphoenolpyruvate [cytosol] → D-Mannose 6-phosphate [cytosol] + Pyruvate [cytosol] | several | - | - | -
Midazolam-Glucuronide diffusion extracellular to periplasm | Midazolam-Glucuronide [extracellular space] ⇌ Midazolam-Glucuronide [periplasm] | several | - | - | -
Glucuronate transport in via proton symport Midazolam-glucuronide, periplasmatic | H+ [periplasm] + Midazolam-Glucuronide [periplasm] → H+ [cytosol] + Midazolam-Glucuronide [cytosol] | several | - | - | -
Midazolam Glucuronide diffusion extracellular to periplasm | Midazolam Glucuronide [extracellular space] ⇌ Midazolam Glucuronide [periplasm] | several | - | - | -
Glucuronate transport in via proton symport Midazolam Glucuronide, periplasmatic | H+ [periplasm] + Midazolam Glucuronide [periplasm] → H+ [cytosol] + Midazolam Glucuronide [cytosol] | several | - | - | -
beta-glucuronidase reaction product export Midazolam, periplasmatic | Midazolam [cytosol] → Midazolam [periplasm] | several | - | - | -
Midazolam diffusion extracellular to periplasm | Midazolam [extracellular space] ⇌ Midazolam [periplasm] | several | - | - | -
methanol diffusion extracellular to periplasm | methanol [extracellular space] ⇌ methanol [periplasm] | several | - | - | -
L-methionyl-L-alanine diffusion extracellular to periplasm | L-methionyl-L-alanine [extracellular space] ⇌ L-methionyl-L-alanine [periplasm] | several | - | - | -
L-methionyl-L-alanine transport via ABC system, periplasmatic | ATP [cytosol] + H2O [cytosol] + L-methionyl-L-alanine [periplasm] → ADP [cytosol] + H+ [cytosol] + L-methionyl-L-alanine [cytosol] + phosphate [cytosol] | several | - | - | -
L-methionine-R-sulfoxide diffusion extracellular to periplasm | L-methionine-R-sulfoxide [extracellular space] ⇌ L-methionine-R-sulfoxide [periplasm] | several | - | - | -
L-methionine R-oxide transport via ABC system, periplasmatic | ATP [cytosol] + H2O [cytosol] + L-methionine-R-sulfoxide [periplasm] → ADP [cytosol] + H+ [cytosol] + L-methionine-R-sulfoxide [cytosol] + phosphate [cytosol] | several | - | - | -
L-Methionine Sulfoxide diffusion extracellular to periplasm | L-Methionine Sulfoxide [extracellular space] ⇌ L-Methionine Sulfoxide [periplasm] | several | - | - | -
L-methionine S-oxide transport via ABC system, periplasmatic | ATP [cytosol] + H2O [cytosol] + L-Methionine Sulfoxide [periplasm] → ADP [cytosol] + H+ [cytosol] + L-Methionine Sulfoxide [cytosol] + phosphate [cytosol] | several | - | - | -
D-Methionine diffusion extracellular to periplasm | D-Methionine [extracellular space] ⇌ D-Methionine [periplasm] | several | - | - | -
D-methionine transport via ABC system, periplasmatic | ATP [cytosol] + H2O [cytosol] + D-Methionine [periplasm] → ADP [cytosol] + H+ [cytosol] + D-Methionine [cytosol] + phosphate [cytosol] | several | - | - | -
L-methionine diffusion extracellular to periplasm | L-methionine [extracellular space] ⇌ L-methionine [periplasm] | several | - | - | -
L-methionine transport via ABC system, periplasmatic | ATP [cytosol] + H2O [cytosol] + L-methionine [periplasm] → ADP [cytosol] + H+ [cytosol] + L-methionine [cytosol] + phosphate [cytosol] | several | - | - | -
magnesium diffusion extracellular to periplasm | magnesium [extracellular space] ⇌ magnesium [periplasm] | several | - | - | -
magnesium transport via ABC system, periplasmatic | ATP [cytosol] + H2O [cytosol] + magnesium [periplasm] → ADP [cytosol] + H+ [cytosol] + magnesium [cytosol] + phosphate [cytosol] | several | - | - | -
magnesium transport in/out via permease (no H+), periplasmatic | magnesium [cytosol] ⇌ magnesium [periplasm] | several | - | - | -
Misonidazole Glucuronide diffusion extracellular to periplasm | Misonidazole Glucuronide [extracellular space] ⇌ Misonidazole Glucuronide [periplasm] | several | - | - | -
Glucuronate transport in via proton symport Misonidazole Glucuronide, periplasmatic | H+ [periplasm] + Misonidazole Glucuronide [periplasm] → H+ [cytosol] + Misonidazole Glucuronide [cytosol] | several | - | - | -
beta-glucuronidase reaction product export Misonidazole, periplasmatic | Misonidazole [cytosol] → Misonidazole [periplasm] | several | - | - | -
Misonidazole diffusion extracellular to periplasm | Misonidazole [extracellular space] ⇌ Misonidazole [periplasm] | several | - | - | -
Menaquinone Secretion/ Uptake (Menaquinone 8), periplasmatic | Menaquinone 8 [cytosol] ⇌ Menaquinone 8 [periplasm] | several | - | - | -
Menaquinone 8 diffusion extracellular to periplasm | Menaquinone 8 [extracellular space] ⇌ Menaquinone 8 [periplasm] | several | - | - | -
Mn2+ diffusion extracellular to periplasm | Mn2+ [extracellular space] ⇌ Mn2+ [periplasm] | several | - | - | -
manganese transport via ABC system, periplasmatic | ATP [cytosol] + H2O [cytosol] + Mn2+ [periplasm] → ADP [cytosol] + H+ [cytosol] + Mn2+ [cytosol] + phosphate [cytosol] | several | - | - | -